One subsystem of 400946.13 (emmamglass/ProbioticsAndWomensHealth), a genome-scale metabolic model of Wohlfahrtiimonas chitiniclastica: 62 reactions and 39 genes.
The model file names no subsystems; reactions are grouped by the subsystem or pathway that their identifiers have in BiGG, VMH, KEGG or MetaCyc, so a group may be only a fragment of its pathway.
Gene identifiers with a prefix, such as gan:UMN179_00586, appear to be sequence matches in KEGG and can belong to other species.

1. 2',3'-Cyclic UMP 3'-nucleotidohydrolase, EC 3.1.4.16
   2',3'-Cyclic UMP + H2O ⇌ 3'-UMP + H+  (cytosol)
   Genes: gan:UMN179_00586 or plw:D5F53_27860

2. 3'-nucleotidase (3'-UMP), EC 3.1.3.6
   H2O + 3'-UMP → Phosphate + Uridine  (cytosol)
   Genes: gan:UMN179_00586 or plw:D5F53_27860

3. ITP:uridine 5'-phosphotransferase, EC 2.7.1.48
   ITP + Uridine ⇌ IDP + UMP + H+  (cytosol)
   Genes: brr:C1N80_08300

4. ITP:cytidine 5'-phosphotransferase, EC 2.7.1.48
   ITP + Cytidine ⇌ CMP + H+ + IDP  (cytosol)
   Genes: brr:C1N80_08300

5. dUTP:uridine 5'-phosphotransferase, EC 2.7.1.48
   dUTP + Uridine ⇌ dUDP + H+ + UMP  (cytosol)
   Genes: brr:C1N80_08300

6. dGTP:uridine 5'-phosphotransferase, EC 2.7.1.48
   dGTP + Uridine ⇌ dGDP + H+ + UMP  (cytosol)
   Genes: brr:C1N80_08300

7. GTP:uridine 5'-phosphotransferase, EC 2.7.1.48
   GTP + Uridine ⇌ GDP + H+ + UMP  (cytosol)
   Genes: brr:C1N80_08300

8. UTP:uridine 5'-phosphotransferase, EC 2.7.1.48
   UTP + Uridine ⇌ UDP + H+ + UMP  (cytosol)
   Genes: brr:C1N80_08300

9. dCTP:uridine 5'-phosphotransferase, EC 2.7.1.48
   Uridine + dCTP ⇌ H+ + UMP + dCDP  (cytosol)
   Genes: brr:C1N80_08300

10. dTTP:uridine 5'-phosphotransferase, EC 2.7.1.48
   Uridine + TTP ⇌ H+ + UMP + dTDP  (cytosol)
   Genes: brr:C1N80_08300

11. ATP:uridine 5'-phosphotransferase, EC 2.7.1.48
   ATP + Uridine ⇌ ADP + H+ + UMP  (cytosol)
   Genes: brr:C1N80_08300

12. dATP:uridine 5'-phosphotransferase, EC 2.7.1.48
   dATP + Uridine ⇌ H+ + UMP + dADP  (cytosol)
   Genes: brr:C1N80_08300

13. Ump Kinase, EC 2.7.4.14, 2.7.4.22, 2.7.4.4
   ATP + H+ + UMP ⇌ ADP + UDP  (cytosol)
   Genes: tgr:Tgr7_1161 or rfo:REIFOR_01161

14. Rxnqt-4150, EC 3.1.3.5
   H2O + UMP → Phosphate + Uridine  (cytosol)
   Genes: bana:BARAN1_0251 or hip:CGSHiEE_04680 or mdv:C5Q96_06450 or plw:D5F53_27860

15. dATP:cytidine 5'-phosphotransferase, EC 2.7.1.48
   dATP + Cytidine ⇌ dADP + CMP + H+  (cytosol)
   Genes: brr:C1N80_08300

16. dTTP:cytidine 5'-phosphotransferase, EC 2.7.1.48
   TTP + Cytidine ⇌ dTDP + CMP + H+  (cytosol)
   Genes: brr:C1N80_08300

17. Thymidylate Kinase, EC 2.7.4.12, 2.7.4.13, 2.7.4.9
   ATP + H+ + dTMP ⇌ ADP + dTDP  (cytosol)
   Genes: this:HZT40_06815

18. Dtdp Phosphotransferase, EC 2.7.4.6
   ATP + dTDP ⇌ ADP + TTP  (cytosol)
   Genes: our:CEQ07_04815

19. dCTP:cytidine 5'-phosphotransferase, EC 2.7.1.48
   dCTP + Cytidine ⇌ CMP + dCDP + H+  (cytosol)
   Genes: brr:C1N80_08300

20. 2'-Deoxycytidine diphosphate:oxidized-thioredoxin 2'-oxidoreductase, EC 1.17.4.1
   CDP + trdrd ⇌ H2O + dCDP + trdox  (cytosol)
   Genes: cof:FOZ74_01055 or cof:FOZ74_01050

21. Dcdp Phosphotransferase, EC 2.7.4.6
   ATP + dCDP ⇌ ADP + dCTP  (cytosol)
   Genes: our:CEQ07_04815

22. Dctp Deaminase, EC 3.5.4.13
   H2O + H+ + dCTP ⇌ NH3 + dUTP  (cytosol)
   Genes: psd:DSC_06945

23. dUTP:cytidine 5'-phosphotransferase, EC 2.7.1.48
   dUTP + Cytidine ⇌ CMP + H+ + dUDP  (cytosol)
   Genes: brr:C1N80_08300

24. 2'-Deoxyuridine 5'-diphosphate:oxidized-thioredoxin, EC 1.17.4.1
   trdrd + UDP ⇌ trdox + H2O + dUDP  (cytosol)
   Genes: cof:FOZ74_01055 or cof:FOZ74_01050

25. ATP:dUMP phosphotransferase, EC 2.7.4.4, 2.7.4.9
   ATP + H+ + dUMP ⇌ ADP + dUDP  (cytosol)
   Genes: this:HZT40_06815

26. Dudp Phosphotransferase, EC 2.7.4.6
   ATP + dUDP ⇌ ADP + dUTP  (cytosol)
   Genes: our:CEQ07_04815

27. Dutp Pyrophosphatase, EC 3.6.1.19, 3.6.1.23
   H2O + dUTP → dUMP + PPi + 2 H+  (cytosol)
   Genes: ave:Arcve_0813 or gct:GC56T3_0826 or micc:AUP74_01121 or awu:BEN71_14570

28. 5,10-Methylenetetrahydrofolate:dUMP C-methyltransferase, EC 2.1.1.45
   5-10-Methylenetetrahydrofolate + dUMP → dTMP + Dihydrofolate  (cytosol)
   Genes: pfv:Psefu_4273

29. 5'-nucleotidase (dTMP), EC 3.1.3.35, 3.1.3.5
   H2O + dTMP → Thymidine + Phosphate  (cytosol)
   Genes: bana:BARAN1_0251 or hip:CGSHiEE_04680 or mdv:C5Q96_06450 or plw:D5F53_27860

30. 5'-Nucleotidase (Dump), EC 3.1.3.5
   H2O + dUMP → Deoxyuridine + Phosphate  (cytosol)
   Genes: bana:BARAN1_0251 or hip:CGSHiEE_04680 or mdv:C5Q96_06450 or plw:D5F53_27860

31. Thioredoxin Reductase (Nadph), EC 1.6.4.5, 1.8.1.9
   NADPH + H+ + trdox ⇌ NADP + trdrd  (cytosol)
   Genes: sali:L593_11230 or git:C6V83_10585 or vga:BSQ33_00045

32. Cytidylate Kinase, EC 2.7.4.14, 2.7.4.25
   ATP + H+ + dCMP ⇌ ADP + dCDP  (cytosol)
   Genes: rfo:REIFOR_01161

33. dGTP:cytidine 5'-phosphotransferase, EC 2.7.1.48
   dGTP + Cytidine ⇌ CMP + H+ + dGDP  (cytosol)
   Genes: brr:C1N80_08300

34. 2',3'-Cyclic CMP 3'-nucleotidohydrolase, EC 3.1.4.16
   2',3'-Cyclic CMP + H2O ⇌ 3'-CMP + H+  (cytosol)
   Genes: gan:UMN179_00586 or plw:D5F53_27860

35. 3'-nucleotidase (3'-cMP), EC 3.1.3.6
   H2O + 3'-CMP → Phosphate + Cytidine  (cytosol)
   Genes: gan:UMN179_00586 or plw:D5F53_27860

36. UTP:cytidine 5'-phosphotransferase, EC 2.7.1.48
   UTP + Cytidine ⇌ UDP + CMP + H+  (cytosol)
   Genes: brr:C1N80_08300

37. ATP:cytidine 5'-phosphotransferase, EC 2.7.1.-, 2.7.1.213, 2.7.1.48
   ATP + Cytidine ⇌ ADP + CMP + H+  (cytosol)
   Genes: brr:C1N80_08300

38. GTP:cytidine 5'-phosphotransferase, EC 2.7.1.-, 2.7.1.48
   GTP + Cytidine ⇌ GDP + CMP + H+  (cytosol)
   Genes: brr:C1N80_08300

39. CARBPSYN-RXN, EC 6.3.5.5
   H2O + 2 ATP + L-Glutamine + H2CO3 → Carbamoylphosphate + 2 ADP + Phosphate + L-Glutamate + 2 H+  (cytosol)
   Genes: nbl:GJV52_04025 or haxi:HAALTHF_04080n or nci:NCTC10296_00236

40. ASPCARBTRANS-RXN, EC 2.1.3.2
   L-Aspartate + Carbamoylphosphate → Phosphate + H+ + N-Carbamoyl-L-aspartate  (cytosol)
   Genes: ksk:KSE_40620

41. Dihydroorotase, EC 3.5.2.3
   N-Carbamoyl-L-aspartate + H+ ⇌ S-Dihydroorotate + H2O  (cytosol)
   Genes: aql:BXU06_13510

42. (S)-Dihydroorotate:Nad+ Oxidoreductase, EC 1.3.1.14, 1.3.3.2
   NAD + S-Dihydroorotate ⇌ Orotate + NADH + H+  (cytosol)
   Genes: mhaz:BHR79_06370 or tpe:Tpen_1161

43. (S)-dihydroorotate:quinone oxidoreductase, EC 1.3.5.2
   S-Dihydroorotate + Chinone ⇌ Orotate + Quinol  (cytosol)
   Genes: metl:U737_21925

44. OPRT, EC 2.4.2.10
   Orotidylic acid + PPi + H+ ⇌ PRPP + Orotate  (cytosol)
   Genes: acou:A5CBH24_14940 or ncu:F0U83_16380

45. UMP diphosphorylase, EC 2.4.2.9
   Uracil + PRPP → PPi + H+ + UMP  (cytosol)
   Genes: rbd:ALSL_1484

46. 5'-Nucleotidase (Dcmp), EC 3.1.3.-, 3.1.3.5
   dCMP + H2O → Deoxycytidine + Phosphate  (cytosol)
   Genes: bana:BARAN1_0251 or hip:CGSHiEE_04680 or mdv:C5Q96_06450 or plw:D5F53_27860

47. Cytidine-5'-Monophosphate Phosphohydrolase, EC 3.1.3.5, 3.1.3.91
   H2O + CMP → Phosphate + Cytidine  (cytosol)
   Genes: bana:BARAN1_0251 or hip:CGSHiEE_04680 or mdv:C5Q96_06450 or plw:D5F53_27860

48. ATP:UDP phosphotransferase, EC 2.7.4.6
   ATP + UDP ⇌ ADP + UTP  (cytosol)
   Genes: our:CEQ07_04815

49. CTP aminohydrolase, EC 3.5.4.13
   H2O + CTP + H+ ⇌ NH3 + UTP  (cytosol)
   Genes: psd:DSC_06945

50. CTP synthase, EC 6.3.4.2
   H2O + ATP + L-Glutamine + UTP → ADP + Phosphate + L-Glutamate + CTP + 2 H+  (cytosol)
   Genes: hmar:HVMH_1265

51. ATP:CDP phosphotransferase, EC 2.7.4.6
   ATP + CDP ⇌ ADP + CTP  (cytosol)
   Genes: our:CEQ07_04815

52. Ctp Diphosphohydrolase (Diphosphate-Forming), EC 3.6.1.-, 3.6.1.65, 3.6.1.8
   CTP + H2O → PPi + CMP + 2 H+  (cytosol)
   Genes: agc:BSY240_669

53. Utp:Ammonia Ligase (Adp-Forming), EC 6.3.4.2
   ATP + NH3 + UTP → ADP + Phosphate + CTP + 2 H+  (cytosol)
   Genes: hmar:HVMH_1265

54. Uridine triphosphate pyrophosphohydrolase, EC 3.6.1.19, 3.6.1.8
   H2O + UTP → PPi + 2 H+ + UMP  (cytosol)
   Genes: agc:BSY240_669

55. Atp:2'-Deoxy-5-Hydroxymethylcytidine-5'-Diphosphate Phosphotransferase, EC 2.7.4.6
   2'-Deoxy-5-hydroxymethylcytidine-5'-diphosphate + ATP ⇌ 2'-Deoxy-5-hydroxymethylcytidine-5'-triphosphate + ADP  (cytosol)
   Genes: our:CEQ07_04815

56. Uracil,Fmnh2:Oxygen Oxidoreductase (Uracil Hydroxylating, Ring-Opening), EC 1.14.99.46
   Uracil + FMNH2 + O2 → (2Z)-3-(carbamoylamino)prop-2-eneperoxoic acid + FMN  (cytosol)
   Genes: mbah:HYN46_14660

57. 3-Hydroxypropionate:Nadp+ Oxidoreductase, EC 1.1.1.-, 1.1.1.298
   Hydracrylic acid + NADP ⇌ NADPH + H+ + 3-Oxopropanoate  (cytosol)
   Genes: pfq:QQ39_09430

58. Udpglucose Pyrophosphohydrolase, EC 3.6.1.45, 3.6.1.8, 3.6.1.9
   H2O + UDP-glucose → 2 H+ + Glucose-1-phosphate + UMP  (cytosol)
   Genes: agc:BSY240_669

59. Cytidylate Kinase, EC 2.7.4.14, 2.7.4.25
   ATP + CMP + H+ ⇌ ADP + CDP  (cytosol)
   Genes: rfo:REIFOR_01161

60. Cytidine-5'-Monophosphate Phosphoribohydrolase, EC 3.2.2.10
   H2O + CMP ⇌ Cytosine + alpha-D-Ribose 5-phosphate  (cytosol)
   Genes: pwa:Pecwa_3373

61. ODCase, EC 4.1.1.23
   H+ + Orotidylic acid → CO2 + UMP  (cytosol)
   Genes: cvi:CV_3042

62. P1,P4-Bis(5'-Uridyl)-Tetraphosphate Uridylohydrolase, EC 3.6.1.17
   UppppU + H2O → UTP + H+ + UMP  (cytosol)
   Genes: hha:Hhal_1059

Genes: brr:C1N80_08300, cof:FOZ74_01055, cof:FOZ74_01050, ave:Arcve_0813, gct:GC56T3_0826, micc:AUP74_01121, awu:BEN71_14570, gan:UMN179_00586, plw:D5F53_27860, psd:DSC_06945, nbl:GJV52_04025, haxi:HAALTHF_04080n, nci:NCTC10296_00236, aql:BXU06_13510, tgr:Tgr7_1161, rfo:REIFOR_01161, mhaz:BHR79_06370, tpe:Tpen_1161, pfv:Psefu_4273, bana:BARAN1_0251, hip:CGSHiEE_04680, mdv:C5Q96_06450, this:HZT40_06815, our:CEQ07_04815, sali:L593_11230, git:C6V83_10585, vga:BSQ33_00045, mbah:HYN46_14660, rbd:ALSL_1484, metl:U737_21925, acou:A5CBH24_14940, ncu:F0U83_16380, pfq:QQ39_09430, hmar:HVMH_1265, agc:BSY240_669, pwa:Pecwa_3373, cvi:CV_3042, ksk:KSE_40620, hha:Hhal_1059

Subsystem: Pyrimidine metabolism